One subsystem of iJR904 (JBEI/jqmm), a genome-scale metabolic model of Escherichia coli str. K-12 substr. MG1655: 20 reactions and 22 genes.

1. 3-deoxy-D-arabino-heptulosonate 7-phosphate synthetase, EC 4.1.2.15
   D Erythrose 4 phosphate + H2O + Phosphoenolpyruvate → 2 Dehydro 3 deoxy D arabino heptonate 7 phosphate + Phosphate  (cytosol)
   Genes: aroF or aroG or aroH

2. 3-dehydroquinate synthase, EC 4.2.3.4
   2 Dehydro 3 deoxy D arabino heptonate 7 phosphate → 3 Dehydroquinate + Phosphate  (cytosol)
   Genes: aroB

3. DHQD, EC 4.2.1.10
   3 Dehydroquinate ⇌ 3 Dehydroshikimate + H2O  (cytosol)
   Genes: aroD

4. Shikimate dehydrogenase, EC 1.1.1.25
   3 Dehydroshikimate + H + Nicotinamide adenine dinucleotide phosphate reduced ⇌ NADP+ + Shikimate  (cytosol)
   Genes: aroE or ydiB

5. Shikimate kinase, EC 2.7.1.71
   ATP + Shikimate → ADP + H + Shikimate 5 phosphate  (cytosol)
   Genes: aroK or aroL

6. 3-phosphoshikimate 1-carboxyvinyltransferase, EC 2.5.1.19
   Phosphoenolpyruvate + Shikimate 5 phosphate → 5 O 1 Carboxyvinyl 3 phosphoshikimate + Phosphate  (cytosol)
   Genes: aroA

7. Chorismate synthase, EC 4.2.3.5
   5 O 1 Carboxyvinyl 3 phosphoshikimate → chorismate + Phosphate  (cytosol)
   Genes: aroC

8. Anthranilate synthase, EC 4.1.3.27
   chorismate + L Glutamine → Anthranilate + L Glutamate + H + Pyruvate  (cytosol)
   Genes: trpD and trpE

9. Anthranilate phosphoribosyltransferase, EC 2.4.2.18
   Anthranilate + 5 Phospho alpha D ribose 1 diphosphate → Diphosphate + N 5 Phospho D ribosyl anthranilate  (cytosol)
   Genes: trpD

10. Phosphoribosylanthranilate isomerase (irreversible), EC 5.3.1.24
   N 5 Phospho D ribosyl anthranilate → 1 2 Carboxyphenylamino 1 deoxy D ribulose 5 phosphate  (cytosol)
   Genes: trpC

11. Indole-3-glycerol-phosphate synthase, EC 4.1.1.48
   1 2 Carboxyphenylamino 1 deoxy D ribulose 5 phosphate + H → C 3 Indolyl glycerol 3 phosphate + CO2 + H2O  (cytosol)
   Genes: trpC

12. Tryptophan synthase (indoleglycerol phosphate), EC 4.2.1.20
   C 3 Indolyl glycerol 3 phosphate + L Serine → Glyceraldehyde 3 phosphate + H2O + L Tryptophan  (cytosol)
   Genes: trpA and trpB

13. Tryptophanase (L-tryptophan), EC 4.1.99.1
   H2O + L Tryptophan ⇌ Indole + Ammonium + Pyruvate  (cytosol)
   Genes: tnaA

14. Tryptophan synthase (indole), EC 4.2.1.20
   Indole + L Serine → H2O + L Tryptophan  (cytosol)
   Genes: trpA and trpB

15. Tryptophan synthase (indoleglycerol phosphate), EC 4.2.1.20
   C 3 Indolyl glycerol 3 phosphate → Glyceraldehyde 3 phosphate + Indole  (cytosol)
   Genes: trpA and trpB

16. Phenylalanine transaminase, EC 2.6.1.58
   2 Oxoglutarate + L Phenylalanine ⇌ L Glutamate + Phenylpyruvate  (cytosol)
   Genes: tyrB or ilvE or aspC

17. Tyrosine transaminase, EC 2.6.1.5
   2 Oxoglutarate + L Tyrosine ⇌ 3 4 Hydroxyphenyl pyruvate + L Glutamate  (cytosol)
   Genes: tyrB or aspC

18. Chorismate mutase, EC 5.4.99.5
   chorismate → Prephenate  (cytosol)
   Genes: pheA or tyrA

19. Prephenate dehydrogenase, EC 1.3.1.12
   NAD+ + Prephenate → 3 4 Hydroxyphenyl pyruvate + CO2 + Nicotinamide adenine dinucleotide reduced  (cytosol)
   Genes: tyrA

20. Prephenate dehydratase, EC 4.2.1.51
   H + Prephenate → CO2 + H2O + Phenylpyruvate  (cytosol)
   Genes: pheA

Genes: trpD, trpE, pheA, tyrA, aroC, aroF, aroG, aroH, aroD, aroB, trpC, tyrB, ilvE, aspC, aroA, aroE, ydiB, aroK, aroL, tnaA, trpA, trpB

Subsystem: Tyrosine  Tryptophan  and Phenylalanine Metabolism